Glutathione metabolism in Streptococcus pyogenes STAB902
Subsystem of 1437007.3 (emmamglass/PATHGENN), a genome-scale metabolic model of Streptococcus pyogenes STAB902. It holds 4 reactions and 4 genes.
The model file names no subsystems; reactions are grouped by the subsystem or pathway that their identifiers have in BiGG, VMH, KEGG or MetaCyc, so a group may be only a fragment of its pathway.
The model names genes by KEGG entries, such as spg:SpyM3_0875. These are probably homologs, not this organism's own genes.

reaction | equation | compartment | EC | gene rule | PMID
Cytosol Aminopeptidase | R-S-Cysteinylglycine + H2O <-> Glycine + R-S-Alanine | cytosol | 3.4.11.1, 3.4.11.2, 3.4.11.23 | spg:SpyM3_0875 | -
L-cysteinylglycine dipeptidase | Cys-Gly + H2O <-> L-Cysteine + Glycine | cytosol | 3.4.11.1, 3.4.11.2, 3.4.11.23 | spg:SpyM3_0875 | -
Glutathione Reductase (Nadph) | Oxidized glutathione + NADPH + H+ <-> NADP + 2 GSH | cytosol | 1.6.4.2, 1.8.1.7 | spg:SpyM3_0546 | -
GLUTATHIONE PEROXIDASE 6 | H2O2 + 2 GSH -> 2 H2O + Oxidized glutathione | cytosol | 1.11.1.9 | hdn:Hden_1961 or spg:SpyM3_0428 | -